Benzoxazinoid biosynthesis in Desulfosporosinus orientis (strain ATCC 19365 / DSM 765 / NCIMB 8382 / VKM B-1628)
Subsystem of Path2Models BMID000000142046, a genome-scale metabolic model of Desulfosporosinus orientis (strain ATCC 19365 / DSM 765 / NCIMB 8382 / VKM B-1628). It holds 1 reaction and 4 genes.
The model assigns no subsystems; reactions are grouped by the KEGG pathway of their KEGG reaction, so a group may be only a fragment of its pathway. Arrows are two-way because the pipeline did not curate directions.

reaction | equation | compartment | EC | gene rule | PMID
MNXR5141_i: (1S,2R)-1-C-(indol-3-yl)glycerol 3-phosphate D-glyceraldehyde-3-phosphate-lyase | indole + D-glyceraldehyde 3-phosphate <=> (1S,2R)-1-C-(indol-3-yl)glycerol 3-phosphate(2-) | intracellular | 4.1.2.8, 4.2.1.20 | Desor_0601 or MetaCyc_GHQZ_598_MONOMER or MetaCyc_GHQZ_599_MONOMER or MetaCyc_GHQZ_979_MONOMER | -